One subsystem of AGORA2 Escherichia coli KTE14, a genome-scale metabolic model of Escherichia coli KTE14, version 2.01: 14 reactions and 26 genes.

reaction | equation | compartment | EC | gene rule | PMID
ADP:alpha-D-aldose-1-phosphate adenylyltransferase | ADP + beta-L-Aldose 1-phosphate <-> ADP-aldose + hydrogenphosphate | cytosol | - | WP_001090386.1 | -
Amide hydrolase | Amide + Water <-> R total + Ammonium | cytosol | - | WCS_RS10975 or WP_001298964.1 | -
cyclic 2,3-diphosphoglycerate synthase | 2,3-bisphosphonato-D-glycerate(5-) + ATP + proton <-> ADP + Cyclic 2,3-bisphospho-D-glycerate + hydrogenphosphate | cytosol | - | WP_001219242.1 or WCS_RS17165 | -
D-Glyceraldehyde 3-phosphate phosphatase | L-arginine + Glyceraldehyde 3-phosphate <-> proton + L-N2-(2-Carboxyethyl)arginine + hydrogenphosphate | cytosol | - | WP_000357259.1 or WCS_RS14700 | -
Carboxylic Acid Dissociation | Carbon dioxide + Water <-> proton + Bicarbonate | cytosol | 4.2.1.1 | WCS_RS08050 or WCS_RS07665 or WP_000651599.1 or WP_000658652.1 | -
Peptidylproline Cis-Trans-Isomerase | Peptidylproline-(Omega=0) <-> Peptidylproline-(Omega=180) | cytosol | 5.2.1.8 | WP_000861334.1 | -
Aminoacyl-tRNA Aminoacylhydrolase | N-Substituted-Aminoacyl-tRNA + Water -> N-Substituted-Amino-Acid + tRNA | cytosol | 3.1.1.29 | WCS_RS11605 | -
alcohol:NAD+ oxidoreductase | 2-Hydroxymethylnaphthalene + Nicotinamide adenine dinucleotide <-> 2-Naphthaldehyde + proton + Nicotinamide adenine dinucleotide - reduced | cytosol | - | WCS_RS12735 or WP_000741518.1 or WCS_RS00850 or WCS_RS24425 or WCS_RS02235 or WCS_RS09440 or WP_001058802.1 | -
alcohol:NAD+ oxidoreductase | 1-Hydroxymethylnaphthalene + Nicotinamide adenine dinucleotide <-> 1-Naphthaldehyde + proton + Nicotinamide adenine dinucleotide - reduced | cytosol | - | WCS_RS09440 or WP_001058802.1 or WP_000741518.1 or WCS_RS00850 or WCS_RS12735 or WCS_RS24425 or WCS_RS02235 | -
NAD+:peptide-diphthamide N-(ADP-D-ribosyl)transferase | Nicotinamide adenine dinucleotide + Peptide diphthamide <-> proton + Nicotinamide + Peptide N-(ADP-D-ribosyl)diphthamide | cytosol | - | WP_000477811.1 or WCS_RS08735 | -
primary_alcohol:NAD+ oxidoreductase | Primary alcohol + Nicotinamide adenine dinucleotide <-> Aldehyde + proton + Nicotinamide adenine dinucleotide - reduced | cytosol | - | WP_001058802.1 or WCS_RS09440 or WCS_RS24425 or WCS_RS02235 or WCS_RS00850 or WP_000741518.1 or WCS_RS12735 | -
[Acetyl-CoA carboxylase] phosphate phosphohydrolase | [Acetyl-CoA carboxylase] phosphate + Water <-> [Acetyl-CoA carboxylase] + proton + hydrogenphosphate | cytosol | - | WP_000057871.1 or WP_000482901.1 | -
Peroxidase (Multiple Substrates) | Hydrogen peroxide + methanol -> formaldehyde + 2 Water | cytosol | 1.11.1.21, 1.11.1.6, 1.11.1.7 | (WCS_RS11050 or WCS_RS22755) or WCS_RS11050 | -
Secondary_alcohol:NAD+ oxidoreductase | Secondary alcohol + Nicotinamide adenine dinucleotide <-> proton + Ketone + Nicotinamide adenine dinucleotide - reduced | cytosol | - | WP_001058802.1 or WCS_RS09440 or WCS_RS02235 or WCS_RS24425 or WCS_RS12735 or WP_000741518.1 or WCS_RS00850 | -

Subsystem: Miscellaneous